One subsystem of Generated by homology with MetaCyc database (JunGeng/Microbiota-D3), a genome-scale metabolic model of Bifidobacterium adolescentis ATCC 15703: 6 reactions and 5 genes.

1. enolase;phosphoglycerate enolase;phosphopyruvate hydratase, EC 4.2.1.11
   2-phospho-D-glycerate <=> phosphoenolpyruvate + H2O  (system)
   Genes: eno [WP_003808948.1]

2. phosphoenolpyruvate carboxylase, EC 4.1.1.31
   hydrogencarbonate + phosphoenolpyruvate => oxaloacetate + phosphate  (system)
   Genes: BAD_RS00130 [WP_011742577.1]

3. citrate synthase, EC 2.3.3.16, 2.3.3.1
   acetyl-CoA + oxaloacetate + H2O => citrate + CoA + H+  (system)
   Genes: BAD_RS02445 [WP_011742919.1]

4. citrate hydro-lyase;citrate dehydratase;citrate hydro-lyase (cis-aconitate-forming);aconitase;aconitate hydratase;Cytoplasmic aconitate hydratase
   citrate <=> cis-aconitate + H2O  (system)
   Genes: acnA [WP_011743408.1]

5. D-threo-isocitrate hydro-lyase (cis-aconitate-forming);aconitate hydratase;aconitase
   cis-aconitate + H2O <=> D-threo-isocitrate  (system)
   Genes: acnA [WP_011743408.1]

6. isocitrate dehydrogenase;NADP-dependent isocitrate dehydrogenase;NADP+-dependent isocitrate dehydrogenase, EC 1.1.1.42
   NADP+ + D-threo-isocitrate <=> 2-oxoglutarate + CO2 + NADPH  (system)
   Genes: BAD_RS04140 [WP_003809335.1]

Genes: BAD_RS02445, acnA, eno, BAD_RS04140, BAD_RS00130

Subsystem: ethylene biosynthesis V (engineered)